Glycerophospholipid metabolism in Haemophilus influenzae R2846 (part 2 of 2)
Subsystem of AGORA 1.03 Haemophilus influenzae R2846, a genome-scale metabolic model of Haemophilus influenzae R2846. It holds 175 reactions and 22 genes.

90. isotetradecanoyl-phosphatidate cytidylyltransferase
   CTP + proton + 1,2-diisotetradecanoyl-sn-glycerol 3-phosphate (12-methyl-tridecanoyl, iso-C14) => CDP-1,2-diisotetradecanoylglycerol (12-methyl-tridecanoyl, iso-C14) + Diphosphate  (cytosol)
   Genes: g.545.peg.298

91. isotetradecanoyl-CDPdiacylglycerolsn-glycerol-3-phosphate 3-phosphatidyltransferase
   CDP-1,2-diisotetradecanoylglycerol (12-methyl-tridecanoyl, iso-C14) + Glycerol 3-phosphate => CMP + proton + Phosphatidylglycerophosphate (12-methyltridecanoyl, iso-C14)  (cytosol)
   Genes: g.545.peg.1183

92. isotetradecanoyl-Phosphatidylglycerophosphate phosphohydrolase
   Water + Phosphatidylglycerophosphate (12-methyltridecanoyl, iso-C14) => Phosphatidylglycerol (12-methyltridecanoyl, iso-C14) + hydrogenphosphate  (cytosol)
   Genes: g.545.peg.1036 or g.545.peg.1347

93. isotetradecanoyl-CDPdiacylglycerol-serine O-phosphatidyltransferase
   CDP-1,2-diisotetradecanoylglycerol (12-methyl-tridecanoyl, iso-C14) + L-serine => CMP + proton + Phosphatidylserine (12-methyl-tridecanoyl, iso-C14)  (cytosol)
   Genes: g.545.peg.839

94. isotetradecanoyl-phosphatidylserine decarboxylase
   proton + Phosphatidylserine (12-methyl-tridecanoyl, iso-C14) => carbon dioxide + Phosphatidylethanolamine (12-methyl-tridecanoyl, iso-C14)  (cytosol)
   Genes: g.545.peg.1689

95. isopentadecanoyl-glycerol-3-phosphate O-acyltransferase
   Glycerol 3-phosphate + proton + fa3coa,Iso-C15:0 CoA Isopentadecanoyl-CoA => 1-isopentadecanoyl-sn-glycerol 3-phosphate (13-methyl-tetradecanoyl, iso-C15) + Coenzyme A  (cytosol)
   Genes: g.545.peg.922 or (g.545.peg.1772 and g.545.peg.1256)

96. isopentadecanoyl-1-acylglycerol-3-phosphate O-acyltransferase
   1-isopentadecanoyl-sn-glycerol 3-phosphate (13-methyl-tetradecanoyl, iso-C15) + fa3coa,Iso-C15:0 CoA Isopentadecanoyl-CoA => Coenzyme A + proton + 1,2-diisopentadecanoyl-sn-glycerol 3-phosphate (13-methyl-tetradecanoyl, iso-C15)  (cytosol)
   Genes: g.545.peg.586

97. isopentadecanoyl-phosphatidate cytidylyltransferase
   CTP + proton + 1,2-diisopentadecanoyl-sn-glycerol 3-phosphate (13-methyl-tetradecanoyl, iso-C15) => CDP-1,2-diisopentadecanoylglycerol (13-methyl-tetradecanoyl, iso-C15) + Diphosphate  (cytosol)
   Genes: g.545.peg.298

98. isopentadecanoyl-CDPdiacylglycerolsn-glycerol-3-phosphate 3-phosphatidyltransferase
   CDP-1,2-diisopentadecanoylglycerol (13-methyl-tetradecanoyl, iso-C15) + Glycerol 3-phosphate => CMP + proton + Phosphatidylglycerophosphate (13-methyltetradecanoyl, iso-C15)  (cytosol)
   Genes: g.545.peg.1183

99. isopentadecanoyl-Phosphatidylglycerophosphate phosphohydrolase
   Water + Phosphatidylglycerophosphate (13-methyltetradecanoyl, iso-C15) => Phosphatidylglycerol (13-methyltetradecanoyl, iso-C15) + hydrogenphosphate  (cytosol)
   Genes: g.545.peg.1036 or g.545.peg.1347

100. isopentadecanoyl-CDPdiacylglycerol-serine O-phosphatidyltransferase
   CDP-1,2-diisopentadecanoylglycerol (13-methyl-tetradecanoyl, iso-C15) + L-serine => CMP + proton + Phosphatidylserine (13-methyl-tetradecanoyl, iso-C15)  (cytosol)
   Genes: g.545.peg.839

101. isopentadecanoyl-phosphatidylserine decarboxylase
   proton + Phosphatidylserine (13-methyl-tetradecanoyl, iso-C15) => carbon dioxide + Phosphatidylethanolamine (13-methyl-tetradecanoyl, iso-C15)  (cytosol)
   Genes: g.545.peg.1689

102. isohexadecanoyl-glycerol-3-phosphate O-acyltransferase
   Glycerol 3-phosphate + proton + fa6coa,Iso-C16:0 CoA Isohexadecanoyl-CoA => 1-isohexadecanoyl-sn-glycerol 3-phosphate (14-methyl-pentadecanoyl, iso-C16) + Coenzyme A  (cytosol)
   Genes: g.545.peg.922 or (g.545.peg.1256 and g.545.peg.1772)

103. isohexadecanoyl-1-acylglycerol-3-phosphate O-acyltransferase
   1-isohexadecanoyl-sn-glycerol 3-phosphate (14-methyl-pentadecanoyl, iso-C16) + fa6coa,Iso-C16:0 CoA Isohexadecanoyl-CoA => Coenzyme A + proton + 1,2-diisohexadecanoyl-sn-glycerol 3-phosphate (14-methyl-pentadecanoyl, iso-C16)  (cytosol)
   Genes: g.545.peg.586

104. isohexadecanoyl-phosphatidate cytidylyltransferase
   CTP + proton + 1,2-diisohexadecanoyl-sn-glycerol 3-phosphate (14-methyl-pentadecanoyl, iso-C16) => CDP-1,2-diisohexadecanoylglycerol (14-methyl-pentadecanoyl, iso-C16) + Diphosphate  (cytosol)
   Genes: g.545.peg.298

105. isohexadecanoyl-CDPdiacylglycerolsn-glycerol-3-phosphate 3-phosphatidyltransferase
   CDP-1,2-diisohexadecanoylglycerol (14-methyl-pentadecanoyl, iso-C16) + Glycerol 3-phosphate => CMP + proton + Phosphatidylglycerophosphate (14-methylpentadecanoyl, iso-C16)  (cytosol)
   Genes: g.545.peg.1183

106. isohexadecanoyl-Phosphatidylglycerophosphate phosphohydrolase
   Water + Phosphatidylglycerophosphate (14-methylpentadecanoyl, iso-C16) => Phosphatidylglycerol (14-methylpentadecanoyl, iso-C16) + hydrogenphosphate  (cytosol)
   Genes: g.545.peg.1036 or g.545.peg.1347

107. isohexadecanoyl-CDPdiacylglycerol-serine O-phosphatidyltransferase
   CDP-1,2-diisohexadecanoylglycerol (14-methyl-pentadecanoyl, iso-C16) + L-serine => CMP + proton + Phosphatidylserine (14-methyl-pentadecanoyl, iso-C16)  (cytosol)
   Genes: g.545.peg.839

108. isohexadecanoyl-phosphatidylserine decarboxylase
   proton + Phosphatidylserine (14-methyl-pentadecanoyl, iso-C16) => carbon dioxide + Phosphatidylethanolamine (14-methyl-pentadecanoyl, iso-C16)  (cytosol)
   Genes: g.545.peg.1689

109. isoheptadecanoyl-glycerol-3-phosphate O-acyltransferase
   Glycerol 3-phosphate + fa11coa, Iso-C17:0 CoA Isoheptadecanoyl-CoA => 1-isoheptadecanoyl-sn-glycerol 3-phosphate (15-methyl-hexadecanoyl, iso-C17) + Coenzyme A  (cytosol)
   Genes: g.545.peg.922 or (g.545.peg.1256 and g.545.peg.1772)

110. isoheptadecanoyl-1-acylglycerol-3-phosphate O-acyltransferase
   1-isoheptadecanoyl-sn-glycerol 3-phosphate (15-methyl-hexadecanoyl, iso-C17) + fa11coa, Iso-C17:0 CoA Isoheptadecanoyl-CoA => Coenzyme A + 1,2-diisoheptadecanoyl-sn-glycerol 3-phosphate (15-methyl-hexadecanoyl, iso-C17)  (cytosol)
   Genes: g.545.peg.586

111. isoheptadecanoyl-phosphatidate cytidylyltransferase
   CTP + proton + 1,2-diisoheptadecanoyl-sn-glycerol 3-phosphate (15-methyl-hexadecanoyl, iso-C17) => CDP-1,2-diisoheptadecanoylglycerol (15-methyl-hexadecanoyl, iso-C17) + Diphosphate  (cytosol)
   Genes: g.545.peg.298

112. isoheptadecanoyl-CDPdiacylglycerolsn-glycerol-3-phosphate 3-phosphatidyltransferase
   CDP-1,2-diisoheptadecanoylglycerol (15-methyl-hexadecanoyl, iso-C17) + Glycerol 3-phosphate => CMP + proton + Phosphatidylglycerophosphate (15-methyl-hexadecanoyl, iso-C17)  (cytosol)
   Genes: g.545.peg.1183

113. isoheptadecanoyl-Phosphatidylglycerophosphate phosphohydrolase
   Water + Phosphatidylglycerophosphate (15-methyl-hexadecanoyl, iso-C17) => Phosphatidylglycerol (15-methyl-hexadecanoyl, iso-C17) + hydrogenphosphate  (cytosol)
   Genes: g.545.peg.1036 or g.545.peg.1347

114. isoheptadecanoyl-CDPdiacylglycerol-serine O-phosphatidyltransferase
   CDP-1,2-diisoheptadecanoylglycerol (15-methyl-hexadecanoyl, iso-C17) + L-serine => CMP + proton + Phosphatidylserine (15-methyl-hexadecanoyl, iso-C17)  (cytosol)
   Genes: g.545.peg.839

115. isoheptadecanoyl-phosphatidylserine decarboxylase
   proton + Phosphatidylserine (15-methyl-hexadecanoyl, iso-C17) => carbon dioxide + Phosphatidylethanolamine (15-methyl-hexadecanoyl, iso-C17)  (cytosol)
   Genes: g.545.peg.1689

116. Glycerol-3-Phosphate Dehydrogenase (NAD), EC 1.1.1.8, 1.1.1.94
   Glycerol 3-phosphate + Nicotinamide adenine dinucleotide <=> Dihydroxyacetone phosphate + proton + Nicotinamide adenine dinucleotide - reduced  (cytosol)
   Genes: g.545.peg.1298 or g.545.peg.1298

117. glycerol-3-phosphate dehydrogenase (NADP), EC 1.1.1.94
   Glycerol 3-phosphate + Nicotinamide adenine dinucleotide phosphate <=> Dihydroxyacetone phosphate + proton + Nicotinamide adenine dinucleotide phosphate - reduced  (cytosol)
   Genes: g.545.peg.1298 or g.545.peg.1298

118. glycerol-3-phosphate dehydrogenase (ubiquinone-8)
   Glycerol 3-phosphate + Ubiquinone-8 => Dihydroxyacetone phosphate + Ubiquinol-8  (cytosol)
   Genes: g.545.peg.860 and (g.545.peg.324 or g.545.peg.555 or g.545.peg.648)

119. glycerol-3-phosphate dehydrogenase (menaquinone-8)
   Glycerol 3-phosphate + Menaquinone 8 => Dihydroxyacetone phosphate + Menaquinol 8  (cytosol)
   Genes: g.545.peg.860 and (g.545.peg.555 or g.545.peg.324 or g.545.peg.648)

120. glycerol-3-phosphate dehydrogenase (demethylmenaquinone-8), EC 1.1.99.5
   2-Demethylmenaquinone 8 + Glycerol 3-phosphate => 2-Demethylmenaquinol 8 + Dihydroxyacetone phosphate  (cytosol)
   Genes: (g.545.peg.648 or g.545.peg.555 or g.545.peg.324) and g.545.peg.860

121. glycerol 3 phosphate dehydrogenase FAD irreversible
   Flavin adenine dinucleotide oxidized + Glycerol 3-phosphate => Dihydroxyacetone phosphate + Flavin adenine dinucleotide reduced  (cytosol)
   Genes: g.545.peg.860 or (g.545.peg.648 or g.545.peg.555 or g.545.peg.324)

122. Phosphatidylserine syntase (n-C18:0), EC 2.7.8.8
   CDP-1,2-dioctadecanoylglycerol + L-serine => CMP + proton + phosphatidylserine (dioctadecanoyl, n-C18:0)  (cytosol)
   Genes: g.545.peg.839

123. Phosphatidylserine decarboxylase (n-C18:0), EC 4.1.1.65
   proton + phosphatidylserine (dioctadecanoyl, n-C18:0) => carbon dioxide + phosphatidylethanolamine (dioctadecanoyl, n-C18:0)  (cytosol)
   Genes: g.545.peg.1689

124. diacylglycerol kinase (n-C12:0)
   1,2-Diacyl-sn-glycerol (didodecanoyl, n-C12:0) + ATP => ADP + proton + 1,2-didodecanoyl-sn-glycerol 3-phosphate  (cytosol)
   Genes: g.545.peg.536

125. diacylglycerol kinase (n-C14:0)
   1,2-Diacyl-sn-glycerol (ditetradecanoyl, n-C14:0) + ATP => ADP + proton + 1,2-ditetradecanoyl-sn-glycerol 3-phosphate  (cytosol)
   Genes: g.545.peg.536

126. diacylglycerol kinase (n-C14:1)
   1,2-Diacyl-sn-glycerol (ditetradec-7-enoyl, n-C14:1) + ATP => ADP + proton + 1,2-ditetradec-7-enoyl-sn-glycerol 3-phosphate  (cytosol)
   Genes: g.545.peg.536

127. diacylglycerol kinase (n-C16:0), EC 2.7.1.107
   1,2-Diacyl-sn-glycerol (dihexadecanoyl, n-C16:0) + ATP => ADP + proton + 1,2-dihexadecanoyl-sn-glycerol 3-phosphate  (cytosol)
   Genes: g.545.peg.536

128. diacylglycerol kinase (n-C16:1)
   1,2-Diacyl-sn-glycerol (dihexadec-9-enoyl, n-C16:1) + ATP => ADP + proton + 1,2-dihexadec-9-enoyl-sn-glycerol 3-phosphate  (cytosol)
   Genes: g.545.peg.536

129. diacylglycerol kinase (n-C18:0)
   1,2-Diacyl-sn-glycerol (dioctadecanoyl, n-C18:0) + ATP => ADP + proton + 1,2-dioctadecanoyl-sn-glycerol 3-phosphate  (cytosol)
   Genes: g.545.peg.536

130. diacylglycerol kinase (n-C18:1)
   1,2-Diacyl-sn-glycerol (dioctadec-11-enoyl, n-C18:1) + ATP => ADP + proton + 1,2-dioctadec-11-enoyl-sn-glycerol 3-phosphate  (cytosol)
   Genes: g.545.peg.536

131. dihydroxyacetone kinase, EC 2.7.1.29
   ATP + glycerone => ADP + Dihydroxyacetone phosphate + proton  (cytosol)
   Genes: g.545.peg.188

132. Glycerophosphodiester Phosphodiesterase (Glycerophosphocholine), EC 3.1.4.2, 3.1.4.46
   sn-Glycero-3-phosphocholine + Water => Choline + Glycerol 3-phosphate + proton  (cytosol)
   Genes: g.545.peg.431 or g.545.peg.389

133. anteisoheptadecanoyl-Diacylglycerol kinase
   1,2-Dianteisoheptadecanoyl-sn-glycerol + ATP => ADP + proton + 1,2-dianteisoheptadecanoyl-sn-glycerol 3-phosphate (14-methyl-hexadecanoyl, anteiso-C17)  (cytosol)
   Genes: g.545.peg.536

134. anteisopentadecanoyl-Diacylglycerol kinase
   1,2-Dianteisopentadecanoyl-sn-glycerol + ATP => ADP + proton + 1,2-dianteisopentadecanoyl-sn-glycerol 3-phosphate (12-methyl-tetradecanoyl, anteiso-C15)  (cytosol)
   Genes: g.545.peg.536

135. isoheptadecanoyl-Diacylglycerol kinase
   1,2-Diisoheptadecanoyl-sn-glycerol + ATP => ADP + proton + 1,2-diisoheptadecanoyl-sn-glycerol 3-phosphate (15-methyl-hexadecanoyl, iso-C17)  (cytosol)
   Genes: g.545.peg.536

136. isohexadecanoyl-Diacylglycerol kinase
   1,2-Diisohexadecanoyl-sn-glycerol + ATP => ADP + proton + 1,2-diisohexadecanoyl-sn-glycerol 3-phosphate (14-methyl-pentadecanoyl, iso-C16)  (cytosol)
   Genes: g.545.peg.536

137. isopentadecanoyl-Diacylglycerol kinase
   1,2-Diisopentadecanoyl-sn-glycerol + ATP => ADP + proton + 1,2-diisopentadecanoyl-sn-glycerol 3-phosphate (13-methyl-tetradecanoyl, iso-C15)  (cytosol)
   Genes: g.545.peg.536

138. isotetradecanoyl-Diacylglycerol kinase
   1,2-Diisotetradecanoyl-sn-glycerol + ATP => ADP + proton + 1,2-diisotetradecanoyl-sn-glycerol 3-phosphate (12-methyl-tridecanoyl, iso-C14)  (cytosol)
   Genes: g.545.peg.536

139. Lysophospholipase L1 (2-acylglycerophosphoethanolamine, n-C12:0)
   1-Acyl-sn-glycero-3-phosphoethanolamine (n-C12:0) + Water => laurate + sn-Glycero-3-phosphoethanolamine + proton  (cytosol)
   Genes: g.545.peg.413

140. Glycerophosphodiester phosphodiesterase (Glycerophosphoethanolamine), EC 3.1.4.2, 3.1.4.46
   sn-Glycero-3-phosphoethanolamine + Water => Ethanolamine + Glycerol 3-phosphate + proton  (cytosol)
   Genes: g.545.peg.431 or g.545.peg.389

141. Lysophospholipase L1 (2-acylglycerophosphoethanolamine, n-C14:0)
   1-Acyl-sn-glycero-3-phosphoethanolamine (n-C14:0) + Water => sn-Glycero-3-phosphoethanolamine + proton + tetradecanoate (n-C14:0)  (cytosol)
   Genes: g.545.peg.413

142. Lysophospholipase L1 (2-acylglycerophosphoethanolamine, n-C14:1)
   1-Acyl-sn-glycero-3-phosphoethanolamine (n-C14:1) + Water => sn-Glycero-3-phosphoethanolamine + proton + tetradecenoate (n-C14:1)  (cytosol)
   Genes: g.545.peg.413

143. Lysophospholipase L1 (2-acylglycerophosphoethanolamine, n-C16:0)
   1-Acyl-sn-glycero-3-phosphoethanolamine (n-C16:0) + Water => sn-Glycero-3-phosphoethanolamine + proton + Hexadecanoate (n-C16:0)  (cytosol)
   Genes: g.545.peg.413

144. Lysophospholipase L1 (2-acylglycerophosphoethanolamine, n-C16:1)
   1-Acyl-sn-glycero-3-phosphoethanolamine (n-C16:1) + Water => sn-Glycero-3-phosphoethanolamine + proton + Hexadecenoate (n-C16:1)  (cytosol)
   Genes: g.545.peg.413

145. Lysophospholipase L1 (2-acylglycerophosphoethanolamine, n-C18:0)
   1-Acyl-sn-glycero-3-phosphoethanolamine (n-C18:0) + Water => sn-Glycero-3-phosphoethanolamine + proton + octadecanoate (n-C18:0)  (cytosol)
   Genes: g.545.peg.413

146. Lysophospholipase L1 (2-acylglycerophosphoethanolamine, n-C18:1)
   1-Acyl-sn-glycero-3-phosphoethanolamine (n-C18:1) + Water => sn-Glycero-3-phosphoethanolamine + proton + octadecenoate (n-C18:1)  (cytosol)
   Genes: g.545.peg.413

147. Lysophospholipase L1 (2-acylglycerophosphoglycerol, n-C12:0)
   1-Acyl-sn-glycero-3-phosphoglycerol (n-C12:0) + Water => laurate + Glycerophosphoglycerol + proton  (cytosol)
   Genes: g.545.peg.413

148. Glycerophosphodiester phosphodiesterase (Glycerophosphoglycerol), EC 3.1.4.46
   Glycerophosphoglycerol + Water => Glycerol 3-phosphate + Glycerol + proton  (cytosol)
   Genes: g.545.peg.431 or g.545.peg.389

149. Lysophospholipase L1 (2-acylglycerophosphoglycerol, n-C14:0)
   1-Acyl-sn-glycero-3-phosphoglycerol (n-C14:0) + Water => Glycerophosphoglycerol + proton + tetradecanoate (n-C14:0)  (cytosol)
   Genes: g.545.peg.413

150. Lysophospholipase L1 (2-acylglycerophosphoglycerol, n-C14:1)
   1-Acyl-sn-glycero-3-phosphoglycerol (n-C14:1) + Water => Glycerophosphoglycerol + proton + tetradecenoate (n-C14:1)  (cytosol)
   Genes: g.545.peg.413

151. Lysophospholipase L1 (2-acylglycerophosphoglycerol, n-C16:0)
   1-Acyl-sn-glycero-3-phosphoglycerol (n-C16:0) + Water => Glycerophosphoglycerol + proton + Hexadecanoate (n-C16:0)  (cytosol)
   Genes: g.545.peg.413

152. Lysophospholipase L1 (2-acylglycerophosphoglycerol, n-C16:1)
   1-Acyl-sn-glycero-3-phosphoglycerol (n-C16:1) + Water => Glycerophosphoglycerol + proton + Hexadecenoate (n-C16:1)  (cytosol)
   Genes: g.545.peg.413

153. Lysophospholipase L1 (2-acylglycerophosphoglycerol, n-C18:0)
   1-Acyl-sn-glycero-3-phosphoglycerol (n-C18:0) + Water => Glycerophosphoglycerol + proton + octadecanoate (n-C18:0)  (cytosol)
   Genes: g.545.peg.413

154. Lysophospholipase L1 (2-acylglycerophosphoglycerol, n-C18:1)
   1-Acyl-sn-glycero-3-phosphoglycerol (n-C18:1) + Water => Glycerophosphoglycerol + proton + octadecenoate (n-C18:1)  (cytosol)
   Genes: g.545.peg.413

155. Lysophospholipase L2 (2-acylglycerophosphotidate, n-C12:0), EC 3.1.1.5
   2-dodecanoyl-sn-glycerol 3-phosphate + Water => laurate + Glycerol 3-phosphate + 2 proton  (cytosol)
   Genes: g.545.peg.413

156. Lysophospholipase L2 (2-acylglycerophosphotidate, n-C14:0), EC 3.1.1.5
   2-tetradecanoyl-sn-glycerol 3-phosphate + Water => Glycerol 3-phosphate + 2 proton + tetradecanoate (n-C14:0)  (cytosol)
   Genes: g.545.peg.413

157. Lysophospholipase L2 (2-acylglycerophosphotidate, n-C14:1), EC 3.1.1.5
   2-tetradec-7-enoyl-sn-glycerol 3-phosphate + Water => Glycerol 3-phosphate + 2 proton + tetradecenoate (n-C14:1)  (cytosol)
   Genes: g.545.peg.413

158. Lysophospholipase L2 (2-acylglycerophosphotidate, n-C16:0), EC 3.1.1.5
   2-hexadecanoyl-sn-glycerol 3-phosphate + Water => Glycerol 3-phosphate + 2 proton + Hexadecanoate (n-C16:0)  (cytosol)
   Genes: g.545.peg.413

159. Lysophospholipase L2 (2-acylglycerophosphotidate, n-C16:1)
   2-hexadec-9-enoyl-sn-glycerol 3-phosphate + Water => Glycerol 3-phosphate + 2 proton + Hexadecenoate (n-C16:1)  (cytosol)
   Genes: g.545.peg.413

160. Lysophospholipase L2 (2-acylglycerophosphotidate, n-C18:0), EC 3.1.1.5
   2-octadecanoyl-sn-glycerol 3-phosphate + Water => Glycerol 3-phosphate + 2 proton + octadecanoate (n-C18:0)  (cytosol)
   Genes: g.545.peg.413

161. Lysophospholipase L2 (2-acylglycerophosphotidate, n-C18:1)
   2-octadec-11-enoyl-sn-glycerol 3-phosphate + Water => Glycerol 3-phosphate + 2 proton + octadecenoate (n-C18:1)  (cytosol)
   Genes: g.545.peg.413

162. Lysophospholipase L2 (2-acylglycerophosphoethanolamine, n-C12:0)
   2-Acyl-sn-glycero-3-phosphoethanolamine (n-C12:0) + Water => laurate + sn-Glycero-3-phosphoethanolamine + proton  (cytosol)
   Genes: g.545.peg.413

163. Lysophospholipase L2 (2-acylglycerophosphoethanolamine, n-C14:0)
   2-Acyl-sn-glycero-3-phosphoethanolamine (n-C14:0) + Water => sn-Glycero-3-phosphoethanolamine + proton + tetradecanoate (n-C14:0)  (cytosol)
   Genes: g.545.peg.413

164. Lysophospholipase L2 (2-acylglycerophosphoethanolamine, n-C14:1)
   2-Acyl-sn-glycero-3-phosphoethanolamine (n-C14:1) + Water => sn-Glycero-3-phosphoethanolamine + proton + tetradecenoate (n-C14:1)  (cytosol)
   Genes: g.545.peg.413

165. Lysophospholipase L2 (2-acylglycerophosphoethanolamine, n-C16:0), EC 3.1.1.5
   2-Acyl-sn-glycero-3-phosphoethanolamine (n-C16:0) + Water => sn-Glycero-3-phosphoethanolamine + proton + Hexadecanoate (n-C16:0)  (cytosol)
   Genes: g.545.peg.413

166. Lysophospholipase L2 (2-acylglycerophosphoethanolamine, n-C16:1)
   2-Acyl-sn-glycero-3-phosphoethanolamine (n-C16:1) + Water => sn-Glycero-3-phosphoethanolamine + proton + Hexadecenoate (n-C16:1)  (cytosol)
   Genes: g.545.peg.413

167. Lysophospholipase L2 (2-acylglycerophosphoethanolamine, n-C18:0), EC 3.1.1.5
   2-Acyl-sn-glycero-3-phosphoethanolamine (n-C18:0) + Water => sn-Glycero-3-phosphoethanolamine + proton + octadecanoate (n-C18:0)  (cytosol)
   Genes: g.545.peg.413

168. Lysophospholipase L2 (2-acylglycerophosphoethanolamine, n-C18:1)
   2-Acyl-sn-glycero-3-phosphoethanolamine (n-C18:1) + Water => sn-Glycero-3-phosphoethanolamine + proton + octadecenoate (n-C18:1)  (cytosol)
   Genes: g.545.peg.413

169. Lysophospholipase L2 (2-acylglycerophosphoglycerol, n-C12:0)
   2-Acyl-sn-glycero-3-phosphoglycerol (n-C12:0) + Water => laurate + Glycerophosphoglycerol + proton  (cytosol)
   Genes: g.545.peg.413

170. Lysophospholipase L2 (2-acylglycerophosphoglycerol, n-C14:0)
   2-Acyl-sn-glycero-3-phosphoglycerol (n-C14:0) + Water => Glycerophosphoglycerol + proton + tetradecanoate (n-C14:0)  (cytosol)
   Genes: g.545.peg.413

171. Lysophospholipase L2 (2-acylglycerophosphoglycerol, n-C14:1)
   2-Acyl-sn-glycero-3-phosphoglycerol (n-C14:1) + Water => Glycerophosphoglycerol + proton + tetradecenoate (n-C14:1)  (cytosol)
   Genes: g.545.peg.413

172. Lysophospholipase L2 (2-acylglycerophosphoglycerol, n-C16:0)
   2-Acyl-sn-glycero-3-phosphoglycerol (n-C16:0) + Water => Glycerophosphoglycerol + proton + Hexadecanoate (n-C16:0)  (cytosol)
   Genes: g.545.peg.413

173. Lysophospholipase L2 (2-acylglycerophosphoglycerol, n-C16:1)
   2-Acyl-sn-glycero-3-phosphoglycerol (n-C16:1) + Water => Glycerophosphoglycerol + proton + Hexadecenoate (n-C16:1)  (cytosol)
   Genes: g.545.peg.413

174. Lysophospholipase L2 (2-acylglycerophosphoglycerol, n-C18:0)
   2-Acyl-sn-glycero-3-phosphoglycerol (n-C18:0) + Water => Glycerophosphoglycerol + proton + octadecanoate (n-C18:0)  (cytosol)
   Genes: g.545.peg.413

175. Lysophospholipase L2 (2-acylglycerophosphoglycerol, n-C18:1)
   2-Acyl-sn-glycero-3-phosphoglycerol (n-C18:1) + Water => Glycerophosphoglycerol + proton + octadecenoate (n-C18:1)  (cytosol)
   Genes: g.545.peg.413